Tryptophan metabolism in Saccharomyces cerevisiae S288C
Subsystem of The Consensus Genome-Scale Metabolic Model of Yeast (hongzhonglu/digital_cell_course), a genome-scale metabolic model of Saccharomyces cerevisiae S288C. It holds 14 reactions and 12 genes.

1. aldehyde dehydrogenase (indole-3-acetaldehyde, NAD) (r_0176), EC 1.2.1.5
   H2O + indol-3-ylacetaldehyde + NAD -> 2 H+ + indole-3-acetate + NADH  (mitochondrion)
   Genes: ALD4

2. aldehyde dehydrogenase (indole-3-acetaldehyde, NADP) (r_0178), EC 1.2.1.5
   H2O + indol-3-ylacetaldehyde + NADP(+) -> 2 H+ + indole-3-acetate + NADPH  (mitochondrion)
   Genes: ALD5 or ALD4
   Evidence: PMID 9675847

3. indole-3-pyruvate decarboxylase (r_0567), EC 4.1.1.-, 4.1.1.1, 4.1.1.43, 4.1.1.74
   H+ + indole-3-pyruvate -> CO2 + indol-3-ylacetaldehyde  (cytoplasm)
   Genes: PDC6 or PDC1 or PDC5
   Evidence: PMID 12902239

4. aldehyde dehydrogenase (indole-3-acetaldehyde, NADP) (r_0177), EC 1.2.1.4
   H2O + indol-3-ylacetaldehyde + NADP(+) -> 2 H+ + indole-3-acetate + NADPH  (cytoplasm)
   Genes: ALD6

5. L-tryptophan:oxygen 2,3-oxidoreductase (decyclizing) (r_0694), EC 1.13.11.52
   L-tryptophan + oxygen -> N-formyl-L-kynurenine  (cytoplasm)
   Genes: BNA2
   Evidence: PMID 12062417

6. N-formyl-L-kynurenine amidohydrolase (r_0762), EC 3.5.1.9
   H2O + N-formyl-L-kynurenine -> formate + H+ + L-kynurenine  (cytoplasm)
   Genes: BNA7
   Evidence: PMID 18205391

7. kynurenine 3-monooxygenase (r_0671), EC 1.14.13.9
   H+ + L-kynurenine + NADPH + oxygen -> 3-hydroxy-L-kynurenine + H2O + NADP(+)  (cytoplasm)
   Genes: BNA4
   Evidence: PMID 12062417

8. 3-hydroxy-L-kynurenine hydrolase (r_0045), EC 3.7.1.3
   3-hydroxy-L-kynurenine + H2O -> 3-hydroxyanthranilate + H+ + L-alanine  (cytoplasm)
   Genes: BNA5
   Note: model.S(601,40) curated (PR #222)

9. 3-hydroxyanthranilate 3,4-dioxygenase (r_0058), EC 1.13.11.6
   3-hydroxyanthranilate + oxygen -> 2-amino-3-carboxymuconate-6-semialdehyde  (cytoplasm)
   Genes: BNA1
   Evidence: PMID 9539135
   Note: KEGG ID curated (PR #220) | model.S(601,42) curated (PR #222)

10. spontaneous 2-amino-3-carboxymuconate-6-semialdehyde to quinolinate (r_2114)
   2-amino-3-carboxymuconate-6-semialdehyde -> H+ + H2O + quinolinate  (cytoplasm)
   Evidence: PMID 18205391
   Note: model.S(601,849) curated (PR #222)

11. kynurenine aminotransferase (r_2112), EC 2.6.1.7
   L-kynurenine + pyruvate <-> H2O + L-alanine + kynurenic acid  (cytoplasm)
   Genes: BNA3
   Evidence: PMID 18205391
   Note: MetaNetX ID curated (PR #220) | alternative MetaNetX ID MNXR99596 (PR #220) | model.S(610,847) curated (PR #222)

12. spontaneous kynurenic acid to quinaldic acid (r_2113)
   2 H+ + NADPH + kynurenic acid -> H2O + NADP(+) + quinaldic acid  (cytoplasm)
   Evidence: PMID 18205391
   Note: MetaNetX ID curated (PR #220) | KEGG ID curated (PR #220) | model.S(951,848) curated (PR #222) | model.S(955,848) curated (PR #222) | model.S(610,848) curated (PR #222) | model.S(601,848) curated (PR #222)

13. 3-hydroxykynurenine aminotransferase (2-oxoglutarate) (r_4761), EC 2.6.1.7
   2-oxoglutarate + 3-hydroxy-L-kynurenine -> H2O + L-glutamate + xanthurenate  (cytoplasm)
   Genes: BNA3
   Note: New rxns from databases curation (PR #304)

14. kynurenine aminotransferase (2-oxoglutarate) (r_4767), EC 2.6.1.7
   2-oxoglutarate + L-kynurenine -> L-glutamate + 4-(2-aminophenyl)-2,4-dioxobutanoate  (cytoplasm)
   Genes: BNA3
   Note: New rxns from databases curation (PR #304)

Genes: BNA5, BNA1, ALD4, ALD6, ALD5, PDC6, PDC1, PDC5, BNA4, BNA2, BNA7, BNA3